One subsystem of Model Exported from COBRA Toolbox (emilpaulitz/PCM), a genome-scale metabolic model of an organism or community that the file does not name: 5 reactions and 1 gene.

reaction | equation | compartment | EC | gene rule | PMID
D-glucono-1,5-lactone lactonohydrolase | H2O, water + D-Glucono-1,5-lactone -> D-Gluconic acid | chloroplast | - | - | -
Phosphoglucomutase | beta-D-glucose 6-phosphate -> Glucose 1-phosphate | chloroplast | 5.4.2.2 | ATBur_0_5G50720 | -
Phosphoglucomutase (reversible) | Glucose 1-phosphate -> beta-D-glucose 6-phosphate | chloroplast | 5.4.2.2 | ATBur_0_5G50720 | -
alpha-D-glucose 1,6-phosphomutase | 2 H+, proton + Glucose 1-phosphate -> D-Glucose 6-phosphate | chloroplast | 5.4.2.2 | ATBur_0_5G50720 | -
alpha-D-glucose 1,6-phosphomutase (reversible) | D-Glucose 6-phosphate -> 2 H+, proton + Glucose 1-phosphate | chloroplast | 5.4.2.2 | ATBur_0_5G50720 | -

Subsystem: MetaCyc:glucose and glucose-1-phosphate degradation